A KEGG organism pathway
Organism: Mycobacterium tuberculosis CDC1551 (Prokaryotes > Bacteria > Actinomycetota > Mycobacterium)
Genes are placed on KEGG's reference pathway by orthology. The organism may not use every step.

Genes
* hypothetical protein (MT2247): DNA polymerase III, epsilon subunit, putative [K02342; EC 2.7.7.7]
* dnaQ (MT3814): DNA polymerase III, epsilon subunit [K02342; EC 2.7.7.7]
* dnaE (MT1598): DNA polymerase III, alpha subunit [K02337; EC 2.7.7.7]
* dnaZX (MT3824): DNA polymerase III, gamma and tau subunits [K02343; EC 2.7.7.7]
* holB (MT3747): DNA polymerase III, delta' subunit [K02341; EC 2.7.7.7]
* hypothetical protein (MT2486): conserved hypothetical protein [K02340; EC 2.7.7.7]
* dnaN (MT0002): DNA polymerase III, beta subunit [K02338; EC 2.7.7.7]
* dnaB (MT0064): replicative DNA helicase, intein-containing [K02314; EC 5.6.2.3]
* dnaG (MT2408): DNA primase [K02316; EC 2.7.7.101]
* ssb (MT0060): single-strand binding protein [K03111]
* hypothetical protein (MT2553): single-strand DNA binding protein [K03111]
* MT2287: phosphoglycerate mutase family protein [K22316; EC 3.1.26.4, 3.1.3.73]
* rnhB (MT2970): ribonuclease HII [K03470; EC 3.1.26.4]
* polA (MT1665): DNA polymerase I [K02335; EC 2.7.7.7]
* lig (MT3094): DNA ligase [K01972; EC 6.5.1.2]

This pathway is DNA replication - Mycobacterium tuberculosis CDC1551.
KEGG pathway mtc03030
Class: Genetic Information Processing > Replication and repair

A complex network of interacting proteins and enzymes is required for DNA replication. Generally, DNA replication follows a multistep enzymatic pathway. At the DNA replication fork, a DNA helicase (DnaB or MCM complex) precedes the DNA synthetic machinery and unwinds the duplex parental DNA in cooperation with the SSB or RPA. On the leading strand, replication occurs continuously in a 5 to 3 direction, whereas on the lagging strand, DNA replication occurs discontinuously by synthesis and joining of short Okazaki fragments. In prokaryotes, the leading strand replication apparatus consists of a DNA polymerase (pol III core), a sliding clamp (beta), and a clamp loader (gamma delta complex). The DNA primase (DnaG) is needed to form RNA primers. Normally, during replication of the lagging-strand DNA template, an RNA primer is removed either by an RNase H or by the 5 to 3 exonuclease activity of DNA pol I, and the DNA ligase joins the Okazaki fragments. In eukaryotes, three DNA polymerases (alpha, delta, and epsilon) have been identified. DNA primase forms a permanent complex with DNA polymerase alpha. PCNA and RFC function as a clamp and a clamp loader. FEN 1 and RNase H1 remove the RNA from the Okazaki fragments and DNA ligase I joins the DNA.
